Path2Models BMID000000142465: Thiamine metabolism
Organism: Nocardiopsis alba (strain ATCC BAA-2165 / BE74)
11 reactions and 10 genes.
The model assigns no subsystems; reactions are grouped by the KEGG pathway of their KEGG reaction, so a group may be only a fragment of its pathway. Arrows are two-way because the pipeline did not curate directions.

- H2O + Thiamine ⇌ H(+) + 4-amino-5-hydroxymethyl-2-methylpyrimidine + 5-(2-hydroxyethyl)-4-methylthiazole in the intracellular. Thiamin hydrolase (EC 3.5.99.2), encoded by B005_1899.
- 4-amino-5-hydroxymethyl-2-methylpyrimidine ⇌ 5-amino-1-(5-phosphonato-D-ribosyl)imidazol-3-ium in the intracellular. R03472, encoded by B005_0871.
- H(+) + ADP + 4-amino-2-methyl-5-phosphonatomethylpyrimidine(2-) ⇌ ATP + 4-amino-5-hydroxymethyl-2-methylpyrimidine in the intracellular. ATP:4-amino-5-hydroxymethyl-2-methylpyrimidine 5-phosphotransferase (EC 2.7.1.49), encoded by B005_3502.
- 2-iminoacetate ⇌ glycine in the intracellular. glycine oxidase (EC 1.4.3.19), encoded by B005_0075.
- L-cysteine zwitterion + [Enzyme]-cysteine ⇌ L-alanine zwitterion + [Enzyme]-S-sulfanylcysteine in the intracellular. L-cysteine:[ThiI] sulfurtransferase (EC 2.8.1.7), encoded by B005_0962 or B005_5502.
- [Enzyme]-S-sulfanylcysteine + C15813 ⇌ C15814 in the intracellular. R07461, encoded by B005_0081.
- 2-Methyl-4-amino-5-hydroxymethylpyrimidine diphosphate + ADP ⇌ ATP + 4-amino-2-methyl-5-phosphonatomethylpyrimidine(2-) in the intracellular. ATP:4-amino-2-methyl-5-phosphomethylpyrimidine phosphotransferase (EC 2.7.4.7), encoded by B005_3502.
- H(+) + 2-Methyl-4-amino-5-hydroxymethylpyrimidine diphosphate + 4-methyl-5-(2-phosphonatooxyethyl)thiazole(2-) ⇌ diphosphate(3-) + thiamine(1+) monophosphate(2-) in the intracellular. 2-methyl-4-amino-5-hydroxymethylpyrimidine-diphosphate:4-methyl-5-(2-phosphoethyl)-thiazole 2-methyl-4-aminopyridine-5-methenyltransferase (EC 2.5.1.3), encoded by B005_0073.
- ATP + thiamine(1+) monophosphate(2-) ⇌ ADP + Thiamine diphosphate in the intracellular. ATP:thiamin-phosphate phosphotransferase (EC 2.7.4.16), encoded by B005_3045.
- H2O + Thiamine diphosphate ⇌ H(+) + thiamine(1+) monophosphate(2-) + phosphate in the intracellular. Thiamin diphosphate phosphohydrolase (EC 3.6.1.15), encoded by B005_3045.
- H(+) + pyruvate + D-glyceraldehyde 3-phosphate ⇌ CO(2) + 1-deoxy-D-xylulose 5-phosphate(2-) in the intracellular. 1-Deoxy-D-xylulose-5-phosphate pyruvate-lyase (carboxylating) (EC 2.2.1.7), encoded by B005_5386.

Genes: B005_3045, B005_1899, B005_0075, B005_0081, B005_0962, B005_5502, B005_0871, B005_3502, B005_0073, B005_5386